Pentose phosphate pathway in Enterococcus faecalis ERV62
Subsystem of AGORA2 Enterococcus faecalis ERV62, a genome-scale metabolic model of Enterococcus faecalis ERV62, version 2.01. It holds 26 reactions and 33 genes.

reaction | equation | compartment | EC | gene rule | PMID
5-dehydro-D-gluconate reductase | 5-Dehydro-D-gluconate + H+ + NADPH <-> D-gluconate + NADP+ | cytosol | 1.1.1.69 | WP_002359838.1 or WP_002355302.1 | -
gluconokinase | ATP + D-gluconate -> 6-Phospho-D-gluconate + ADP + H+ | cytosol | 2.7.1.12 | HMPREF1335_RS13410 or HMPREF1335_RS13410 | -
6-phosphogluconate dehydratase | 6-Phospho-D-gluconate -> 2-Dehydro-3-deoxy-D-gluconate 6-phosphate + H2O | cytosol | 4.2.1.12 | - | -
2-dehydro-3-deoxy-phosphogluconate aldolase | 2-Dehydro-3-deoxy-D-gluconate 6-phosphate -> Glyceraldehyde 3-phosphate + Pyruvate | cytosol | 4.1.2.14 | - | -
2-Deoxy-D-ribose-5-phosphate acetaldehyde-lyase | 2-deoxy-D-ribose 5-phosphate(2-) <-> Acetaldehyde + Glyceraldehyde 3-phosphate | cytosol | 4.1.2.4 | HMPREF1335_RS16975 | -
Transketolase | alpha-D-Ribose 5-phosphate + D-xylulose 5-phosphate(2-) <-> Glyceraldehyde 3-phosphate + Sedoheptulose 7-phosphate | cytosol | 2.2.1.1 | 1134792.3.628_42.peg | -
Transketolase | D-Erythrose 4-phosphate + D-xylulose 5-phosphate(2-) <-> D-Fructose 6-phosphate + Glyceraldehyde 3-phosphate | cytosol | 2.2.1.1 | 1134792.3.628_42.peg | -
ATPSedoheptulose 7-phosphate 1-phosphotransferase | ATP + Sedoheptulose 7-phosphate -> ADP + H+ + Sedoheptulose 1,7-bisphosphate | cytosol | 2.7.1.11 | HMPREF1335_RS15010 or HMPREF1335_RS19320 | -
Sedoheptulose 1,7-bisphosphate D-glyceraldehyde-3-phosphate-lyase | Sedoheptulose 1,7-bisphosphate <-> Dihydroxyacetone phosphate + D-Erythrose 4-phosphate | cytosol | 4.1.2.13 | HMPREF1335_RS11575 | -
Phosphogluconate Dehydrogenase | 6-Phospho-D-gluconate + NADP+ -> CO2 + NADPH + D-ribulose 5-phosphate(2-) | cytosol | 1.1.1.351, 1.1.1.44 | 1134792.3.2191_18.peg or 1134792.3.2273_18.peg | -
Ribulose 5-Phosphate 3-Epimerase | D-ribulose 5-phosphate(2-) <-> D-xylulose 5-phosphate(2-) | cytosol | 5.1.3.1 | (HMPREF1335_RS15495 or WP_002354925.1) or (HMPREF1335_RS17805 or WP_002356893.1) | -
Ribose-5-Phosphate Isomerase | alpha-D-Ribose 5-phosphate <-> D-ribulose 5-phosphate(2-) | cytosol | 5.3.1.6 | 1134792.3.2586_39.peg | -
Deoxyribokinase | ATP + 2-deoxy-D-ribose -> 2-deoxy-D-ribose 5-phosphate(2-) + ADP + H+ | cytosol | 2.7.1.15 | HMPREF1335_RS14570 or WP_002355101.1 | -
2-Deoxy-D-Ribose 1-Phosphate 1, 5-Phosphomutase Ec:5.4.2.7 | 2-Deoxy-D-ribose 1-phosphate <-> 2-deoxy-D-ribose 5-phosphate(2-) | cytosol | 5.4.2.7 | WP_002356179.1 or HMPREF1335_RS17010 | -
beta-D-Glucose-6-phosphateNADP+ 1-oxoreductase | beta-D-glucose 6-phosphate + NADP+ <-> 6-phospho-D-glucono-1,5-lactone + H+ + NADPH | cytosol | 1.1.1.49 | 1134792.3.1407_46.peg | -
6-Phosphogluconolactonase | 6-phospho-D-glucono-1,5-lactone + H2O -> 6-Phospho-D-gluconate + H+ | cytosol | 3.1.1.31 | 1134792.3.2867_32.peg | -
glucose 6-phosphate dehydrogenase | D-Glucose 6-phosphate + NADP+ -> 6-phospho-D-glucono-1,5-lactone + H+ + NADPH | cytosol | - | 1134792.3.1407_46.peg | -
Glucose dehydrogenase (ubiquinone-8 as acceptor) | D-glucose [extracellular space] + H2O [extracellular space] + Ubiquinone-8 [cytosol] -> D-gluconate [extracellular space] + H+ [extracellular space] + Ubiquinol-8 [cytosol] | several | - | - | -
beta-D-Glucose:NAD+ 1-oxoreductase | beta D-glucose + NAD+ <-> Gluconolactone + H+ + NADH | cytosol | 1.1.1.47 | 1134792.3.944_16.peg | -
beta-D-Glucose:NADP+ 1-oxoreductase | beta D-glucose + NADP+ <-> Gluconolactone + H+ + NADPH | cytosol | 1.1.1.47 | 1134792.3.944_16.peg | -
ATP:Sedoheptulose 1-Phosphotransferase | Sedoheptulose + ATP <-> Sedoheptulose 1-phosphate + ADP + H+ | cytosol | 2.7.1.3 | HMPREF1335_RS16945 | -
Phosphopentomutase | alpha-D-Ribose 1-phosphate <-> alpha-D-Ribose 5-phosphate | cytosol | 5.4.2.-, 5.4.2.2, 5.4.2.7 | (HMPREF1335_RS17010 or WP_002356179.1) or (HMPREF1335_RS15310 or WP_002383215.1 or WP_002355844.1 or HMPREF1335_RS10715) | -
Phosphoribosylpyrophosphate Synthetase | ATP + alpha-D-Ribose 5-phosphate <-> AMP + H+ + 5-Phospho-alpha-D-ribose 1-diphosphate | cytosol | 2.7.6.1 | HMPREF1335_RS18085 or HMPREF1335_RS15300 or WP_002381060.1 | -
Ribokinase | ATP + D-ribose -> ADP + H+ + alpha-D-Ribose 5-phosphate | cytosol | 2.7.1.15 | WP_002355101.1 or HMPREF1335_RS14570 | -
D-Ribulokinase | ATP + D-ribulose -> ADP + H+ + D-ribulose 5-phosphate(2-) | cytosol | 2.7.1.47 | HMPREF1335_RS04065 or WP_002382486.1 | -
Xylulokinase | ATP + D-xylulose -> ADP + H+ + D-xylulose 5-phosphate(2-) | cytosol | 2.7.1.17 | HMPREF1335_RS16440 | -